One subsystem of model_updatedBiggDatabase (BioSystemsUM/bit-analysis), a genome-scale metabolic model of an organism or community that the file does not name: 586 reactions and 65 genes (part 2 of 3).
The model file names no subsystems; reactions are grouped by the subsystem or pathway that their identifiers have in BiGG, VMH, KEGG or MetaCyc, so a group may be only a fragment of its pathway.

199. h e+ppa e→h c+ppa c
   h e H+ [extracellular space] + ppa e Propionate (n-C3:0) [extracellular space] => h c H+ [cytosol] + ppa c Propionate (n-C3:0) [cytosol]

200. h e+tyr L e→h c+tyr L c
   h e H+ [extracellular space] + tyr L e L-Tyrosine [extracellular space] => tyr L c L-Tyrosine [cytosol] + h c H+ [cytosol]

201. h e+glu D e→glu D c+h c
   h e H+ [extracellular space] + glu D e D-Glutamate [extracellular space] => h c H+ [cytosol] + glu D c D-Glutamate [cytosol]

202. h e+diact c→h c+diact e
   diact_c_Diacetyl C4H6O2 [cytosol] + h e H+ [extracellular space] => diact_e_Diacetyl C4H6O2 [extracellular space] + h c H+ [cytosol]

203. diact c⇌diact e
   diact_c_Diacetyl C4H6O2 [cytosol] <=> diact_e_Diacetyl C4H6O2 [extracellular space]

204. asn L e+h e→asn L c+h c
   asn L e L-Asparagine [extracellular space] + h e H+ [extracellular space] => h c H+ [cytosol] + asn L c L-Asparagine [cytosol]

205. cu c+h e→h c+cu e
   cu c Cu+ [cytosol] + h e H+ [extracellular space] => h c H+ [cytosol] + cu e Cu+ [extracellular space]

206. arg L e+h e→arg L c+h c
   arg L e L-Arginine [extracellular space] + h e H+ [extracellular space] => h c H+ [cytosol] + arg L c L-Arginine [cytosol]
   Genes: WP_012382656 or WP_172632662

207. for e+h e→for c+h c
   for e Formate [extracellular space] + h e H+ [extracellular space] => for c Formate [cytosol] + h c H+ [cytosol]

208. pep c+sbt D p→pyr c+sbt6p c
   sbt D p D-Sorbitol [periplasm] + pep c Phosphoenolpyruvate [cytosol] => pyr c Pyruvate [cytosol] + sbt6p c D-Sorbitol 6-phosphate [cytosol]

209. pep c+acgam e→acgam6p c+pyr c
   acgam e N-Acetyl-D-glucosamine [extracellular space] + pep c Phosphoenolpyruvate [cytosol] => pyr c Pyruvate [cytosol] + acgam6p c N-Acetyl-D-glucosamine 6-phosphate [cytosol]
   Genes: WP_011097727 and WP_004089222

210. pep c+acgala e→pyr c+acgal6p c
   acgala e N Acetyl D galactosamine [extracellular space] + pep c Phosphoenolpyruvate [cytosol] => acgal6p c N Acetyl D galactosamine 6 phosphate C8H16NO9P [cytosol] + pyr c Pyruvate [cytosol]
   Genes: WP_011097727 and WP_004089222

211. pep c+glc D p→g6p c+pyr c
   glc D p D-Glucose [periplasm] + pep c Phosphoenolpyruvate [cytosol] => pyr c Pyruvate [cytosol] + g6p c D-Glucose 6-phosphate [cytosol]

212. pep c+cellb e→pyr c+6pgg c
   cellb e Cellobiose [extracellular space] + pep c Phosphoenolpyruvate [cytosol] => 6pgg c 6-Phospho-beta-D-glucosyl-(1,4)-D-glucose [cytosol] + pyr c Pyruvate [cytosol]
   Genes: WP_011097727 and WP_004089222

213. pep c+galt p→galt1p c+pyr c
   pep c Phosphoenolpyruvate [cytosol] + galt p Galactitol [periplasm] => galt1p c Galactitol 1-phosphate [cytosol] + pyr c Pyruvate [cytosol]

214. pep c+ascb L p→ascb6p c+pyr c
   pep c Phosphoenolpyruvate [cytosol] + ascb L p L-Ascorbate [periplasm] => pyr c Pyruvate [cytosol] + ascb6p c L-ascorbate-6-phosphate [cytosol]

215. pep c+sucr e→pyr c+suc6p c
   sucr e Sucrose C12H22O11 [extracellular space] + pep c Phosphoenolpyruvate [cytosol] => suc6p c Sucrose 6-phosphate [cytosol] + pyr c Pyruvate [cytosol]
   Genes: WP_011097727 and WP_004089222

216. pep c+malt p→malt6p c+pyr c
   malt p Maltose C12H22O11 [periplasm] + pep c Phosphoenolpyruvate [cytosol] => pyr c Pyruvate [cytosol] + malt6p c Maltose 6'-phosphate [cytosol]

217. pep c+man e→man6p c+pyr c
   man e D-Mannose [extracellular space] + pep c Phosphoenolpyruvate [cytosol] => man6p c D-Mannose 6-phosphate [cytosol] + pyr c Pyruvate [cytosol]

218. pep c+acmana e→acmanap c+pyr c
   acmana e N-Acetyl-D-mannosamine [extracellular space] + pep c Phosphoenolpyruvate [cytosol] => acmanap c N-Acetyl-D-mannosamine 6-phosphate [cytosol] + pyr c Pyruvate [cytosol]

219. pep c+acmana p→acmanap c+pyr c
   pep c Phosphoenolpyruvate [cytosol] + acmana p N-Acetyl-D-mannosamine [periplasm] => acmanap c N-Acetyl-D-mannosamine 6-phosphate [cytosol] + pyr c Pyruvate [cytosol]

220. pep c+mnl p→mnl1p c+pyr c
   mnl p D-Mannitol [periplasm] + pep c Phosphoenolpyruvate [cytosol] => mnl1p c D-Mannitol 1-phosphate [cytosol] + pyr c Pyruvate [cytosol]

221. pep c+fru p→f1p c+pyr c
   fru p D-Fructose [periplasm] + pep c Phosphoenolpyruvate [cytosol] => f1p c D-Fructose 1-phosphate [cytosol] + pyr c Pyruvate [cytosol]

222. pep c+salcn e→pyr c+salcn6p c
   salcn e Salicin C13H18O7 [extracellular space] + pep c Phosphoenolpyruvate [cytosol] => salcn6p c Salicin 6-phosphate [cytosol] + pyr c Pyruvate [cytosol]

223. pep c+glc D e→g6p c+pyr c
   glc D e D-Glucose [extracellular space] + pep c Phosphoenolpyruvate [cytosol] => pyr c Pyruvate [cytosol] + g6p c D-Glucose 6-phosphate [cytosol]

224. pep c+malt e→malt6p c+pyr c
   pep c Phosphoenolpyruvate [cytosol] + malt e Maltose C12H22O11 [extracellular space] => pyr c Pyruvate [cytosol] + malt6p c Maltose 6'-phosphate [cytosol]

225. pep c+tre e→pyr c+tre6p c, EC 2.7.1.69
   tre e Trehalose [extracellular space] + pep c Phosphoenolpyruvate [cytosol] => pyr c Pyruvate [cytosol] + tre6p c Alpha,alpha'-Trehalose 6-phosphate [cytosol]

226. pep c+arbt e→arbt6p c+pyr c
   arbt e Arbutin C12H16O7 [extracellular space] + pep c Phosphoenolpyruvate [cytosol] => arbt6p c Arbutin 6-phosphate [cytosol] + pyr c Pyruvate [cytosol]

227. pep c+gam e→gam6p c+pyr c
   gam e D-Glucosamine [extracellular space] + pep c Phosphoenolpyruvate [cytosol] => gam6p c D-Glucosamine 6-phosphate [cytosol] + pyr c Pyruvate [cytosol]

228. gam6p e⇌gam6p c
   gam6p e D-Glucosamine 6-phosphate [extracellular space] <=> gam6p c D-Glucosamine 6-phosphate [cytosol]

229. pep c+man p→man6p c+pyr c
   pep c Phosphoenolpyruvate [cytosol] + man p D-Mannose [periplasm] => man6p c D-Mannose 6-phosphate [cytosol] + pyr c Pyruvate [cytosol]

230. pep c+mnl e→mnl1p c+pyr c
   mnl e D-Mannitol [extracellular space] + pep c Phosphoenolpyruvate [cytosol] => mnl1p c D-Mannitol 1-phosphate [cytosol] + pyr c Pyruvate [cytosol]

231. pep c+fru e→f1p c+pyr c
   fru e D-Fructose [extracellular space] + pep c Phosphoenolpyruvate [cytosol] => f1p c D-Fructose 1-phosphate [cytosol] + pyr c Pyruvate [cytosol]

232. pep c+acgam p→acgam6p c+pyr c
   pep c Phosphoenolpyruvate [cytosol] + acgam p N-Acetyl-D-glucosamine [periplasm] => pyr c Pyruvate [cytosol] + acgam6p c N-Acetyl-D-glucosamine 6-phosphate [cytosol]

233. pep c+acmum p→acmum6p c+pyr c
   pep c Phosphoenolpyruvate [cytosol] + acmum p N-Acetylmuramate [periplasm] => pyr c Pyruvate [cytosol] + acmum6p c N-acetylmuramate 6-phosphate [cytosol]

234. pep c+sbt D e→pyr c+sbt6p c
   sbt D e D-Sorbitol [extracellular space] + pep c Phosphoenolpyruvate [cytosol] => pyr c Pyruvate [cytosol] + sbt6p c D-Sorbitol 6-phosphate [cytosol]
   Genes: WP_011097727 and WP_004089222

235. pep c+fru p→f6p c+pyr c
   fru p D-Fructose [periplasm] + pep c Phosphoenolpyruvate [cytosol] => pyr c Pyruvate [cytosol] + f6p c D-Fructose 6-phosphate [cytosol]

236. pep c+gam p→gam6p c+pyr c
   pep c Phosphoenolpyruvate [cytosol] + gam p D-Glucosamine [periplasm] => gam6p c D-Glucosamine 6-phosphate [cytosol] + pyr c Pyruvate [cytosol]

237. pep c+galt e→galt1p c+pyr c
   galt e Galactitol [extracellular space] + pep c Phosphoenolpyruvate [cytosol] => galt1p c Galactitol 1-phosphate [cytosol] + pyr c Pyruvate [cytosol]
   Genes: WP_011097727 and WP_004089222

238. pep c+tre p→pyr c+tre6p c, EC 2.7.1.69
   tre p Trehalose [periplasm] + pep c Phosphoenolpyruvate [cytosol] => pyr c Pyruvate [cytosol] + tre6p c Alpha,alpha'-Trehalose 6-phosphate [cytosol]

239. pacald c⇌pacald e
   pacald c Phenylacetaldehyde [cytosol] <=> pacald e Phenylacetaldehyde [extracellular space]

240. cit e+h e+mn2 e→cit c+h c+mn2 c
   h e H+ [extracellular space] + mn2 e Manganese [extracellular space] + cit e Citrate [extracellular space] => h c H+ [cytosol] + mn2 c Manganese [cytosol] + cit c Citrate [cytosol]
   Genes: WP_004087924

241. atp c+h2o c+mso3 p→adp c+h c+mso3 c+pi c
   mso3 p Methanesulfonate [periplasm] + atp c ATP C10H12N5O13P3 [cytosol] + h2o c H2O H2O [cytosol] => pi c Phosphate [cytosol] + adp c ADP C10H12N5O10P2 [cytosol] + h c H+ [cytosol] + mso3 c Methanesulfonate [cytosol]

242. ttdcea e→ttdcea p
   ttdcea e Tetradecenoate (n-C14:1) [extracellular space] => ttdcea p Tetradecenoate (n-C14:1) [periplasm]
   Genes: WP_004089318

243. atp c+h2o c+buts e→adp c+h c+pi c+buts c
   buts e Butanesulfonate C4H9O3S [extracellular space] + atp c ATP C10H12N5O13P3 [cytosol] + h2o c H2O H2O [cytosol] => pi c Phosphate [cytosol] + adp c ADP C10H12N5O10P2 [cytosol] + h c H+ [cytosol] + buts c Butanesulfonate C4H9O3S [cytosol]

244. urea p⇌urea c
   urea p Urea CH4N2O [periplasm] <=> urea c Urea CH4N2O [cytosol]
   Genes: WP_004088277

245. urea e⇌urea c
   urea e Urea CH4N2O [extracellular space] <=> urea c Urea CH4N2O [cytosol]

246. atp c+h2o c+pgp140 c→adp c+h c+pi c+pgp140 p
   pgp140 c Phosphatidylglycerophosphate (ditetradecanoyl, n-C14:0) [cytosol] + atp c ATP C10H12N5O13P3 [cytosol] + h2o c H2O H2O [cytosol] => pi c Phosphate [cytosol] + adp c ADP C10H12N5O10P2 [cytosol] + h c H+ [cytosol] + pgp140 p Phosphatidylglycerophosphate (ditetradecanoyl, n-C14:0) [periplasm]
   Genes: WP_004090317 or WP_004089264

247. 3gmp_e⇌
   3gmp e Guanosine 3 phosphate C10H12N5O8P [extracellular space] => 3gmp_e_Guanosine 3 phosphate C10H12N5O8P_C10H12N5O8P [outside]

248. hdcea e→hdcea p
   hdcea e Hexadecenoate (n-C16:1) [extracellular space] => hdcea p Hexadecenoate (n-C16:1) [periplasm]
   Genes: WP_004089318

249. ribflv_e⇌
   ribflv e Riboflavin C17H20N4O6 [extracellular space] <=> ribflv_e_Riboflavin C17H20N4O6_C17H20N4O6 [outside]

250. sula_e⇌
   sula e Sulfoacetate C2H2O5S [extracellular space] => sula_e_Sulfoacetate C2H2O5S_C2H2O5S [outside]

251. lipt_e⇌
   lipt e Lipoate C8H13O2S2 [extracellular space] => lipt_e_Lipoate C8H13O2S2_C8H13O2S2 [outside]

252. hdca e→hdca p
   hdca e Hexadecanoate (n-C16:0) [extracellular space] => hdca p Hexadecanoate (n-C16:0) [periplasm]
   Genes: WP_004089318

253. atp c+h2o c+pgp120 c→adp c+h c+pi c+pgp120 p
   pgp120 c Phosphatidylglycerophosphate (didodecanoyl, n-C12:0) [cytosol] + atp c ATP C10H12N5O13P3 [cytosol] + h2o c H2O H2O [cytosol] => pi c Phosphate [cytosol] + adp c ADP C10H12N5O10P2 [cytosol] + h c H+ [cytosol] + pgp120 p Phosphatidylglycerophosphate (didodecanoyl, n-C12:0) [periplasm]
   Genes: WP_004090317 or WP_004089264

254. nac e⇌nac c
   nac e Nicotinate [extracellular space] <=> nac c Nicotinate [cytosol]

255. atp c+h2o c+mn2 e→adp c+h c+mn2 c+pi c, EC 3.6.3.35
   mn2 e Manganese [extracellular space] + atp c ATP C10H12N5O13P3 [cytosol] + h2o c H2O H2O [cytosol] => pi c Phosphate [cytosol] + adp c ADP C10H12N5O10P2 [cytosol] + h c H+ [cytosol] + mn2 c Manganese [cytosol]

256. atp c+h2o c+met L p→adp c+h c+met L c+pi c
   atp c ATP C10H12N5O13P3 [cytosol] + h2o c H2O H2O [cytosol] + met L p L-Methionine [periplasm] => pi c Phosphate [cytosol] + adp c ADP C10H12N5O10P2 [cytosol] + h c H+ [cytosol] + met L c L-Methionine [cytosol]
   Genes: WP_011098262 and WP_004088203 and WP_004088205

257. glyc c⇌glyc p
   glyc c Glycerol [cytosol] <=> glyc p Glycerol [periplasm]
   Genes: WP_004088277

258. gthrd_e⇌
   gthrd e Reduced glutathione [extracellular space] => gthrd_e_Reduced glutathione_C10H16N3O6S [outside]

259. dmso_e⇌
   dmso e Dimethyl sulfoxide [extracellular space] => dmso_e_Dimethyl sulfoxide_C2H6OS [outside]

260. atp c+h2o c+g3pi p→adp c+g3pi c+h c+pi c
   atp c ATP C10H12N5O13P3 [cytosol] + h2o c H2O H2O [cytosol] + g3pi p Sn-Glycero-3-phospho-1-inositol [periplasm] => pi c Phosphate [cytosol] + adp c ADP C10H12N5O10P2 [cytosol] + h c H+ [cytosol] + g3pi c Sn-Glycero-3-phospho-1-inositol [cytosol]

261. 3ump_e⇌
   3ump e 3 UMP C9H11N2O9P [extracellular space] => 3ump_e_3 UMP C9H11N2O9P_C9H11N2O9P [outside]

262. L alagly e⇌
   L alagly e L alanylglycine C5H10N2O3 [extracellular space] => L_alagly_e_L alanylglycine C5H10N2O3_C5H10N2O3 [outside]

263. fe3_e⇌
   fe3 e Iron (Fe3+) [extracellular space] <=> fe3_e_Iron (Fe3+)_Fe [outside]

264. istnt_e⇌
   istnt e Isethionate C2H5O4S [extracellular space] => istnt_e_Isethionate C2H5O4S_C2H5O4S [outside]

265. atp c+h2o c+gbbtn e→adp c+gbbtn c+h c+pi c
   gbbtn e Gamma-butyrobetaine [extracellular space] + atp c ATP C10H12N5O13P3 [cytosol] + h2o c H2O H2O [cytosol] => gbbtn c Gamma-butyrobetaine [cytosol] + pi c Phosphate [cytosol] + adp c ADP C10H12N5O10P2 [cytosol] + h c H+ [cytosol]

266. thiog_e⇌
   thiog e Thioglycolate C2H3O2S [extracellular space] => thiog_e_Thioglycolate C2H3O2S_C2H3O2S [outside]

267. metox_e⇌
   metox e L Methionine S oxide C5H11NO3S [extracellular space] => metox_e_L Methionine S oxide C5H11NO3S_C5H11NO3S [outside]

268. atp c+h2o c+cellb e→adp c+h c+pi c+cellb c
   cellb e Cellobiose [extracellular space] + atp c ATP C10H12N5O13P3 [cytosol] + h2o c H2O H2O [cytosol] => pi c Phosphate [cytosol] + adp c ADP C10H12N5O10P2 [cytosol] + h c H+ [cytosol] + cellb c Cellobiose [cytosol]

269. atp c+h2o c+so4 p→adp c+h c+pi c+so4 c, EC 3.6.3.25
   so4 p Sulfate [periplasm] + atp c ATP C10H12N5O13P3 [cytosol] + h2o c H2O H2O [cytosol] => pi c Phosphate [cytosol] + adp c ADP C10H12N5O10P2 [cytosol] + h c H+ [cytosol] + so4 c Sulfate [cytosol]
   Genes: WP_011097711 and WP_004090630 and WP_004090632

270. glyc3p_e⇌
   glyc3p e Glycerol 3-phosphate [extracellular space] => glyc3p_e_Glycerol 3-phosphate_C3H7O6P [outside]

271. 12dgr140 p→12dgr140 c
   12dgr140 p 1,2-Diacyl-sn-glycerol (ditetradecanoyl, n-C14:0) [periplasm] => 12dgr140 c 1,2-Diacyl-sn-glycerol (ditetradecanoyl, n-C14:0) [cytosol]

272. acald e⇌acald c
   acald e Acetaldehyde [extracellular space] <=> acald c Acetaldehyde [cytosol]

273. arbt_e⇌
   arbt e Arbutin C12H16O7 [extracellular space] => arbt_e_Arbutin C12H16O7_C12H16O7 [outside]

274. djenk_e⇌
   djenk e Djenkolate C7H14N2O4S2 [extracellular space] => djenk_e_Djenkolate C7H14N2O4S2_C7H14N2O4S2 [outside]

275. starch_e⇌
   starch e Starch C12H20O10 [extracellular space] => starch_e_Starch C12H20O10_C12H20O10 [outside]

276. 12dgr180 p→12dgr180 c
   12dgr180 p 1,2-Diacyl-sn-glycerol (dioctadecanoyl, n-C18:0) [periplasm] => 12dgr180 c 1,2-Diacyl-sn-glycerol (dioctadecanoyl, n-C18:0) [cytosol]

277. atp c+h2o c+g3pe p→adp c+g3pe c+h c+pi c
   atp c ATP C10H12N5O13P3 [cytosol] + h2o c H2O H2O [cytosol] + g3pe p Sn-Glycero-3-phosphoethanolamine [periplasm] => pi c Phosphate [cytosol] + adp c ADP C10H12N5O10P2 [cytosol] + h c H+ [cytosol] + g3pe c Sn-Glycero-3-phosphoethanolamine [cytosol]

278. halipa_e⇌
   halipa e Hepta-acylated KDO(2)-lipid (A) [extracellular space] => halipa_e_Hepta-acylated KDO(2)-lipid (A)_C126H226N2O40P2 [outside]

279. atp c+h2o c+malthx p→adp c+h c+malthx c+pi c
   malthx p Maltohexaose [periplasm] + atp c ATP C10H12N5O13P3 [cytosol] + h2o c H2O H2O [cytosol] => pi c Phosphate [cytosol] + adp c ADP C10H12N5O10P2 [cytosol] + h c H+ [cytosol] + malthx c Maltohexaose [cytosol]

280. ppa_e⇌
   ppa e Propionate (n-C3:0) [extracellular space] => ppa_e_Propionate (n-C3:0)_C3H5O2 [outside]

281. glyc2p_e⇌
   glyc2p e Glycerol 2-phosphate [extracellular space] => glyc2p_e_Glycerol 2-phosphate_C3H7O6P [outside]

282. atp c+h2o c+cys D p→adp c+cys D c+h c+pi c
   cys D p D-Cysteine [periplasm] + atp c ATP C10H12N5O13P3 [cytosol] + h2o c H2O H2O [cytosol] => pi c Phosphate [cytosol] + adp c ADP C10H12N5O10P2 [cytosol] + h c H+ [cytosol] + cys D c D-Cysteine [cytosol]

283. ttdca e→ttdca p
   ttdca e Tetradecanoate (n-C14:0) [extracellular space] => ttdca p Tetradecanoate (n-C14:0) [periplasm]
   Genes: WP_004089318

284. 3mbal c⇌3mbal e
   3mbal c 3 methylbutanal [cytosol] <=> 3mbal e 3 methylbutanal [extracellular space]

285. 3mbal_e⇌
   3mbal e 3 methylbutanal [extracellular space] => 3mbal_e_3 methylbutanal_C5H10O [outside]

286. ddca e→ddca p
   ddca e Dodecanoate (n-C12:0) [extracellular space] => ddca p Dodecanoate (n-C12:0) [periplasm]
   Genes: WP_004089318

287. atp c+h2o c+pg161 c→adp c+h c+pi c+pg161 p
   pg161 c Phosphatidylglycerol (dihexadec-9-enoyl, n-C16:1) [cytosol] + atp c ATP C10H12N5O13P3 [cytosol] + h2o c H2O H2O [cytosol] => pi c Phosphate [cytosol] + adp c ADP C10H12N5O10P2 [cytosol] + pg161 p Phosphatidylglycerol (dihexadec-9-enoyl, n-C16:1) [periplasm] + h c H+ [cytosol]
   Genes: WP_004090317 or WP_004089264

288. sucr_e⇌
   sucr e Sucrose C12H22O11 [extracellular space] => sucr_e_Sucrose C12H22O11_C12H22O11 [outside]

289. 2pg_e⇌
   2pg e D-Glycerate 2-phosphate [extracellular space] => 2pg_e_D-Glycerate 2-phosphate_C3H4O7P [outside]

290. h2o e⇌h2o c
   h2o e H2O H2O [extracellular space] <=> h2o c H2O H2O [cytosol]

291. raffin_e⇌
   raffin e Raffinose C18H32O16 [extracellular space] => raffin_e_Raffinose C18H32O16_C18H32O16 [outside]

292. n2o_e⇌
   n2o e Nitrous oxide [extracellular space] => n2o_e_Nitrous oxide_N2O [outside]

293. bzal c⇌bzal e
   bzal c Benzaldehyde [cytosol] <=> bzal e Benzaldehyde [extracellular space]

294. atp c+h2o c+cpgn p→adp c+cpgn c+h c+pi c
   cpgn p Coprogen [periplasm] + atp c ATP C10H12N5O13P3 [cytosol] + h2o c H2O H2O [cytosol] => pi c Phosphate [cytosol] + adp c ADP C10H12N5O10P2 [cytosol] + h c H+ [cytosol] + cpgn c Coprogen [cytosol]

295. atp c+h2o c+pa120 c→adp c+h c+pi c+pa120 p
   pa120 c 1,2-didodecanoyl-sn-glycerol 3-phosphate [cytosol] + atp c ATP C10H12N5O13P3 [cytosol] + h2o c H2O H2O [cytosol] => pi c Phosphate [cytosol] + adp c ADP C10H12N5O10P2 [cytosol] + h c H+ [cytosol] + pa120 p 1,2-didodecanoyl-sn-glycerol 3-phosphate [periplasm]
   Genes: WP_004090317 or WP_004089264

296. atp c+h2o c+ferrich e→adp c+h c+pi c+ferrich c
   ferrich_e_Ferrichrome C24H38FeN9O11 [extracellular space] + atp c ATP C10H12N5O13P3 [cytosol] + h2o c H2O H2O [cytosol] => pi c Phosphate [cytosol] + adp c ADP C10H12N5O10P2 [cytosol] + h c H+ [cytosol] + ferrich_c_Ferrichrome C24H38FeN9O11 [cytosol]

297. hxa_e⇌
   hxa e Hexanoate (n-C6:0) [extracellular space] => hxa_e_Hexanoate (n-C6:0)_C6H11O2 [outside]

298. atp c+h2o c+chols e→adp c+h c+pi c+chols c
   chols e Choline sulfate [extracellular space] + atp c ATP C10H12N5O13P3 [cytosol] + h2o c H2O H2O [cytosol] => pi c Phosphate [cytosol] + adp c ADP C10H12N5O10P2 [cytosol] + h c H+ [cytosol] + chols c Choline sulfate [cytosol]

299. feoxam_e⇌
   feoxam e Generic ferrioxamine-Fe-III [extracellular space] => feoxam_e_Generic ferrioxamine-Fe-III_C25H46FeN6O8 [outside]

300. ocdca e→ocdca p
   ocdca e Octadecanoate (n-C18:0) [extracellular space] => ocdca p Octadecanoate (n-C18:0) [periplasm]
   Genes: WP_004089318

301. ac p+na1 p→ac c+na1 c
   na1 p Sodium [periplasm] + ac p Acetate [periplasm] => ac c Acetate [cytosol] + na1 c Sodium [cytosol]
   Genes: WP_004088287

302. eths_e⇌
   eths e Ethanesulfonate C2H5O3S [extracellular space] => eths_e_Ethanesulfonate C2H5O3S_C2H5O3S [outside]

303. gly asp L e⇌
   gly asp L e Gly asp L C6H9N2O5 [extracellular space] => gly_asp__L_e_Gly asp L C6H9N2O5_C6H9N2O5 [outside]

304. atp c+h2o c+g3ps p→adp c+g3ps c+h c+pi c
   g3ps p Glycerophosphoserine [periplasm] + atp c ATP C10H12N5O13P3 [cytosol] + h2o c H2O H2O [cytosol] => pi c Phosphate [cytosol] + adp c ADP C10H12N5O10P2 [cytosol] + g3ps c Glycerophosphoserine [cytosol] + h c H+ [cytosol]

305. acgal1p_e⇌
   acgal1p e N-Acetyl-D-galactosamine 1-phosphate [extracellular space] => acgal1p_e_N-Acetyl-D-galactosamine 1-phosphate_C8H14NO9P [outside]

306. atp c+h2o c+pg141 c→adp c+h c+pi c+pg141 p
   pg141 c Phosphatidylglycerol (ditetradec-7-enoyl, n-C14:1) [cytosol] + atp c ATP C10H12N5O13P3 [cytosol] + h2o c H2O H2O [cytosol] => pi c Phosphate [cytosol] + adp c ADP C10H12N5O10P2 [cytosol] + h c H+ [cytosol] + pg141 p Phosphatidylglycerol (ditetradec-7-enoyl, n-C14:1) [periplasm]
   Genes: WP_004090317 or WP_004089264

307. dsbdrd c+dsbcox p→dsbdox c+dsbcrd p
   dsbcox p Protein disulfide isomerase II (oxidized) [periplasm] + dsbdrd c Fused thiol:disulfide interchange protein (reduced) [cytosol] => dsbdox c Fused thiol:disulfide interchange protein (oxidized) [cytosol] + dsbcrd p Protein disulfide isomerase II (reduced) [periplasm]

308. nmn_e⇌
   nmn e NMN C11H14N2O8P [extracellular space] => nmn_e_NMN C11H14N2O8P_C11H14N2O8P [outside]

309. dextrin_e⇌
   dextrin e Dextrin C12H20O10 [extracellular space] => dextrin_e_Dextrin C12H20O10_C12H20O10 [outside]

310. h2o c+nmn p→h c+ncam c+r5p c, EC 3.2.2.14
   nmn p NMN C11H14N2O8P [periplasm] + h2o c H2O H2O [cytosol] => ncam c Nicotinamide [cytosol] + r5p c Alpha-D-Ribose 5-phosphate [cytosol] + h c H+ [cytosol]

311. lanth_e⇌
   lanth e Lanthionine C6H12N2O4S [extracellular space] => lanth_e_Lanthionine C6H12N2O4S_C6H12N2O4S [outside]

312. gal1p_e⇌
   gal1p e Alpha-D-Galactose 1-phosphate [extracellular space] => gal1p_e_Alpha-D-Galactose 1-phosphate_C6H11O9P [outside]

313. atp c+h2o c+pgp160 c→adp c+h c+pi c+pgp160 p
   pgp160 c Phosphatidylglycerophosphate (dihexadecanoyl, n-C16:0) [cytosol] + atp c ATP C10H12N5O13P3 [cytosol] + h2o c H2O H2O [cytosol] => pi c Phosphate [cytosol] + adp c ADP C10H12N5O10P2 [cytosol] + h c H+ [cytosol] + pgp160 p Phosphatidylglycerophosphate (dihexadecanoyl, n-C16:0) [periplasm]
   Genes: WP_004090317 or WP_004089264

314. chols_e⇌
   chols e Choline sulfate [extracellular space] => chols_e_Choline sulfate_C5H13NO4S [outside]

315. hdca_e⇌
   hdca e Hexadecanoate (n-C16:0) [extracellular space] => hdca_e_Hexadecanoate (n-C16:0)_C16H31O2 [outside] Closed in the default model.

316. atp c+h2o c+pgp180 c→adp c+h c+pi c+pgp180 p
   pgp180 c Phosphatidylglycerophosphate (dioctadecanoyl, n-C18:0) [cytosol] + atp c ATP C10H12N5O13P3 [cytosol] + h2o c H2O H2O [cytosol] => pi c Phosphate [cytosol] + adp c ADP C10H12N5O10P2 [cytosol] + h c H+ [cytosol] + pgp180 p Phosphatidylglycerophosphate (dioctadecanoyl, n-C18:0) [periplasm]
   Genes: WP_004090317 or WP_004089264

317. atp c+h2o c+sula e→adp c+h c+pi c+sula c
   sula e Sulfoacetate C2H2O5S [extracellular space] + atp c ATP C10H12N5O13P3 [cytosol] + h2o c H2O H2O [cytosol] => pi c Phosphate [cytosol] + adp c ADP C10H12N5O10P2 [cytosol] + h c H+ [cytosol] + sula c Sulfoacetate C2H2O5S [cytosol]

318. tmp_e⇌
   tmp e Trimetaphosphate P3O9 [extracellular space] => tmp_e_Trimetaphosphate P3O9_P3O9 [outside]

319. dna5mtc_c⇌
   dna5mtc c DNA 5-methylcytosine [cytosol] => dna5mtc_c_DNA 5-methylcytosine_C11H19O8PR2 [outside]

320. 12dgr120 p→12dgr120 c
   12dgr120 p 1,2-Diacyl-sn-glycerol (didodecanoyl, n-C12:0) [periplasm] => 12dgr120 c 1,2-Diacyl-sn-glycerol (didodecanoyl, n-C12:0) [cytosol]

321. h2o2_e⇌
   h2o2_e_Hydrogen peroxide_H2O2 [outside] => h2o2 e Hydrogen peroxide [extracellular space]

322. atp c+h2o c+g3pc p→adp c+g3pc c+h c+pi c
   g3pc p Sn-Glycero-3-phosphocholine [periplasm] + atp c ATP C10H12N5O13P3 [cytosol] + h2o c H2O H2O [cytosol] => pi c Phosphate [cytosol] + adp c ADP C10H12N5O10P2 [cytosol] + h c H+ [cytosol] + g3pc c Sn-Glycero-3-phosphocholine [cytosol]

323. atp c+h2o c+lcts e→adp c+h c+lcts c+pi c
   atp c ATP C10H12N5O13P3 [cytosol] + h2o c H2O H2O [cytosol] + lcts e Lactose C12H22O11 [extracellular space] => lcts c Lactose C12H22O11 [cytosol] + pi c Phosphate [cytosol] + adp c ADP C10H12N5O10P2 [cytosol] + h c H+ [cytosol]

324. ala L gln L e⇌
   ala L gln L e Ala Gln C8H15N3O4 [extracellular space] => ala_L_gln__L_e_Ala Gln C8H15N3O4_C8H15N3O4 [outside]

325. atp c+h2o c+pa180 c→adp c+h c+pi c+pa180 p
   atp c ATP C10H12N5O13P3 [cytosol] + h2o c H2O H2O [cytosol] + pa180 c 1,2-dioctadecanoyl-sn-glycerol 3-phosphate [cytosol] => pi c Phosphate [cytosol] + adp c ADP C10H12N5O10P2 [cytosol] + h c H+ [cytosol] + pa180 p 1,2-dioctadecanoyl-sn-glycerol 3-phosphate [periplasm]
   Genes: WP_004090317 or WP_004089264

326. atp c+h2o c+thm e→adp c+h c+pi c+thm c
   atp c ATP C10H12N5O13P3 [cytosol] + h2o c H2O H2O [cytosol] + thm e Thiamin [extracellular space] => pi c Phosphate [cytosol] + adp c ADP C10H12N5O10P2 [cytosol] + h c H+ [cytosol] + thm c Thiamin [cytosol]

327. 12dgr161 p→12dgr161 c
   12dgr161 p 1,2-Diacyl-sn-glycerol (dihexadec-9-enoyl, n-C16:1) [periplasm] => 12dgr161 c 1,2-Diacyl-sn-glycerol (dihexadec-9-enoyl, n-C16:1) [cytosol]

328. 12dgr141 p→12dgr141 c
   12dgr141 p 1,2-Diacyl-sn-glycerol (ditetradec-7-enoyl, n-C14:1) [periplasm] => 12dgr141 c 1,2-Diacyl-sn-glycerol (ditetradec-7-enoyl, n-C14:1) [cytosol]

329. glyc c⇌glyc e
   glyc c Glycerol [cytosol] <=> glyc e Glycerol [extracellular space]
   Genes: WP_004088277

330. ump_e⇌
   ump e UMP C9H11N2O9P [extracellular space] => ump_e_UMP C9H11N2O9P_C9H11N2O9P [outside]

331. 2hxmp_e⇌
   2hxmp e 2 Hydroxymethyl phenol C7H8O2 [extracellular space] => 2hxmp_e_2 Hydroxymethyl phenol C7H8O2_C7H8O2 [outside]

332. atp c+h2o c+arab L e→adp c+arab L c+h c+pi c, EC 3.6.3.17
   arab L e L-Arabinose [extracellular space] + atp c ATP C10H12N5O13P3 [cytosol] + h2o c H2O H2O [cytosol] => pi c Phosphate [cytosol] + adp c ADP C10H12N5O10P2 [cytosol] + h c H+ [cytosol] + arab L c L-Arabinose [cytosol]
   Genes: WP_004088455 and WP_011098122 and WP_004088453

333. atp c+h2o c+isetac p→adp c+h c+isetac c+pi c
   isetac p Isethionic acid [periplasm] + atp c ATP C10H12N5O13P3 [cytosol] + h2o c H2O H2O [cytosol] => pi c Phosphate [cytosol] + adp c ADP C10H12N5O10P2 [cytosol] + h c H+ [cytosol] + isetac c Isethionic acid [cytosol]

334. abt L e⇌
   abt L e L Arabinitol C5H12O5 [extracellular space] => abt__L_e_L Arabinitol C5H12O5_C5H12O5 [outside]

335. fe2_e⇌
   fe2 e Fe2+ mitochondria [extracellular space] <=> fe2_e_Fe2+ mitochondria_Fe [outside]

336. bilea_e⇌
   bilea e Bile acid C24H39O5 [extracellular space] => bilea_e_Bile acid C24H39O5_C24H39O5 [outside]

337. 3amba_e⇌
   3amba e 3 aminobutanoic acid C4H9NO2 [extracellular space] => 3amba_e_3 aminobutanoic acid C4H9NO2_C4H9NO2 [outside]

338. mops_e⇌
   mops e MOPS C7H14NO4S [extracellular space] => mops_e_MOPS C7H14NO4S_C7H14NO4S [outside]

339. h2o_e⇌
   h2o e H2O H2O [extracellular space] <=> h2o_e_H2O H2O_H2O [outside]

340. urate_e⇌
   urate e Urate C5H4N4O3 [extracellular space] <=> urate_e_Urate C5H4N4O3_C5H4N4O3 [outside]

341. ocdcea e→ocdcea p
   ocdcea e Octadecenoate (n-C18:1) [extracellular space] => ocdcea p Octadecenoate (n-C18:1) [periplasm]
   Genes: WP_004089318

342. salcn_e⇌
   salcn e Salicin C13H18O7 [extracellular space] => salcn_e_Salicin C13H18O7_C13H18O7 [outside]

343. thym_e⇌
   thym e Thymine C5H6N2O2 [extracellular space] => thym_e_Thymine C5H6N2O2_C5H6N2O2 [outside]

344. atp c+h2o c+tsul p→adp c+h c+pi c+tsul c, EC 3.6.3.25
   tsul p Thiosulfate [periplasm] + atp c ATP C10H12N5O13P3 [cytosol] + h2o c H2O H2O [cytosol] => pi c Phosphate [cytosol] + adp c ADP C10H12N5O10P2 [cytosol] + h c H+ [cytosol] + tsul c Thiosulfate [cytosol]
   Genes: WP_011097711 and WP_004090630 and WP_004090632

345. man1p_e⇌
   man1p e D-Mannose 1-phosphate [extracellular space] => man1p_e_D-Mannose 1-phosphate_C6H11O9P [outside]

346. madg_e⇌
   madg e Alpha Methyl D glucoside C7H14O6 [extracellular space] => madg_e_Alpha Methyl D glucoside C7H14O6_C7H14O6 [outside]

347. r5p_e⇌
   r5p e Alpha-D-Ribose 5-phosphate [extracellular space] => r5p_e_Alpha-D-Ribose 5-phosphate_C5H9O8P [outside]

348. atp c+h2o c+pa140 c→adp c+h c+pi c+pa140 p
   pa140 c 1,2-ditetradecanoyl-sn-glycerol 3-phosphate [cytosol] + atp c ATP C10H12N5O13P3 [cytosol] + h2o c H2O H2O [cytosol] => pi c Phosphate [cytosol] + adp c ADP C10H12N5O10P2 [cytosol] + h c H+ [cytosol] + pa140 p 1,2-ditetradecanoyl-sn-glycerol 3-phosphate [periplasm]
   Genes: WP_004090317 or WP_004089264

349. atp c+h2o c+thr L p→adp c+h c+pi c+thr L c
   thr L p L-Threonine [periplasm] + atp c ATP C10H12N5O13P3 [cytosol] + h2o c H2O H2O [cytosol] => pi c Phosphate [cytosol] + adp c ADP C10H12N5O10P2 [cytosol] + thr L c L-Threonine [cytosol] + h c H+ [cytosol]

350. subtilisin_e⇌
   subtilisin e Mature Bacillus subtilis subtilisin C1588H2486N436O518S6 [extracellular space] => subtilisin_e_Mature Bacillus subtilis subtilisin C1588H2486N436O518S6_C1588H2486N436O518S6 [outside]

351. atp c+h2o c+pe180 c→adp c+h c+pi c+pe180 p
   pe180 c Phosphatidylethanolamine (dioctadecanoyl, n-C18:0) [cytosol] + atp c ATP C10H12N5O13P3 [cytosol] + h2o c H2O H2O [cytosol] => pi c Phosphate [cytosol] + adp c ADP C10H12N5O10P2 [cytosol] + pe180 p Phosphatidylethanolamine (dioctadecanoyl, n-C18:0) [periplasm] + h c H+ [cytosol]
   Genes: WP_004090317 or WP_004089264

352. nac p→nac c
   nac p Nicotinate [periplasm] => nac c Nicotinate [cytosol]

353. atp c+h2o c+pe181 c→adp c+h c+pi c+pe181 p
   pe181 c Phosphatidylethanolamine (dioctadec-11-enoyl, n-C18:1) [cytosol] + atp c ATP C10H12N5O13P3 [cytosol] + h2o c H2O H2O [cytosol] => pi c Phosphate [cytosol] + adp c ADP C10H12N5O10P2 [cytosol] + h c H+ [cytosol] + pe181 p Phosphatidylethanolamine (dioctadec-11-enoyl, n-C18:1) [periplasm]
   Genes: WP_004090317 or WP_004089264

354. hexs_e⇌
   hexs e Hexanesulfonate C6H13O3S [extracellular space] => hexs_e_Hexanesulfonate C6H13O3S_C6H13O3S [outside]

355. atp c+h2o c+ile L p→adp c+h c+ile L c+pi c
   atp c ATP C10H12N5O13P3 [cytosol] + h2o c H2O H2O [cytosol] + ile L p L-Isoleucine [periplasm] => pi c Phosphate [cytosol] + adp c ADP C10H12N5O10P2 [cytosol] + h c H+ [cytosol] + ile L c L-Isoleucine [cytosol]

356. 23ccmp_e⇌
   23ccmp e 2',3'-Cyclic CMP [extracellular space] => 23ccmp_e_2',3'-Cyclic CMP_C9H11N3O7P [outside]

357. atp c+h2o c+2aeppn e→adp c+h c+pi c+2aeppn c
   2aeppn e 2 Aminoethyl phosphonate [extracellular space] + atp c ATP C10H12N5O13P3 [cytosol] + h2o c H2O H2O [cytosol] => pi c Phosphate [cytosol] + adp c ADP C10H12N5O10P2 [cytosol] + h c H+ [cytosol] + 2aeppn c 2 Aminoethyl phosphonate [cytosol]

358. dimp_e⇌
   dimp e DIMP C10H12N4O7P [extracellular space] => dimp_e_DIMP C10H12N4O7P_C10H11N4O7P [outside]

359. atp c+h2o c+pa161 c→adp c+h c+pi c+pa161 p
   pa161 c 1,2-dihexadec-9-enoyl-sn-glycerol 3-phosphate [cytosol] + atp c ATP C10H12N5O13P3 [cytosol] + h2o c H2O H2O [cytosol] => pi c Phosphate [cytosol] + adp c ADP C10H12N5O10P2 [cytosol] + h c H+ [cytosol] + pa161 p 1,2-dihexadec-9-enoyl-sn-glycerol 3-phosphate [periplasm]
   Genes: WP_004090317 or WP_004089264

360. glycogen e→glycogen c
   glycogen e Glycogen C6H10O5 [extracellular space] => glycogen c Glycogen C6H10O5 [cytosol]

361. orn L e⇌
   orn L e L Ornithine C5H13N2O2 [extracellular space] => orn__L_e_L Ornithine C5H13N2O2_C5H13N2O2 [outside] Closed in the default model.

362. atp c+h2o c+maltpt p→adp c+h c+maltpt c+pi c
   maltpt p Maltopentaose [periplasm] + atp c ATP C10H12N5O13P3 [cytosol] + h2o c H2O H2O [cytosol] => pi c Phosphate [cytosol] + adp c ADP C10H12N5O10P2 [cytosol] + h c H+ [cytosol] + maltpt c Maltopentaose [cytosol]

363. taur_e⇌
   taur e Taurine C2H7NO3S [extracellular space] => taur_e_Taurine C2H7NO3S_C2H7NO3S [outside]

364. 2aeppn_e⇌
   2aeppn e 2 Aminoethyl phosphonate [extracellular space] => 2aeppn_e_2 Aminoethyl phosphonate_C2H7NO3P [outside]

365. tmao_e⇌
   tmao e Trimethylamine N-oxide [extracellular space] => tmao_e_Trimethylamine N-oxide_C3H9NO [outside]

366. atp c+h2o c+pg181 c→adp c+h c+pi c+pg181 p
   pg181 c Phosphatidylglycerol (dioctadec-11-enoyl, n-C18:1) [cytosol] + atp c ATP C10H12N5O13P3 [cytosol] + h2o c H2O H2O [cytosol] => pi c Phosphate [cytosol] + adp c ADP C10H12N5O10P2 [cytosol] + h c H+ [cytosol] + pg181 p Phosphatidylglycerol (dioctadec-11-enoyl, n-C18:1) [periplasm]
   Genes: WP_004090317 or WP_004089264

367. atp c+h2o c+his L p→adp c+h c+his L c+pi c, EC 3.6.3.21
   his L p L-Histidine [periplasm] + atp c ATP C10H12N5O13P3 [cytosol] + h2o c H2O H2O [cytosol] => pi c Phosphate [cytosol] + adp c ADP C10H12N5O10P2 [cytosol] + h c H+ [cytosol] + his L c L-Histidine [cytosol]

368. 13ppd e⇌13ppd p
   13ppd e 1,3-Propanediol [extracellular space] <=> 13ppd p 1,3-Propanediol [periplasm]

369. 13ppd p⇌13ppd c
   13ppd p 1,3-Propanediol [periplasm] <=> 13ppd c 1,3-Propanediol [cytosol]

370. atp c+h2o c+pe140 c→adp c+h c+pi c+pe140 p
   pe140 c Phosphatidylethanolamine (ditetradecanoyl, n-C14:0) [cytosol] + atp c ATP C10H12N5O13P3 [cytosol] + h2o c H2O H2O [cytosol] => pi c Phosphate [cytosol] + adp c ADP C10H12N5O10P2 [cytosol] + h c H+ [cytosol] + pe140 p Phosphatidylethanolamine (ditetradecanoyl, n-C14:0) [periplasm]
   Genes: WP_004090317 or WP_004089264

371. atp c+h2o c+glu L e→adp c+glu L c+h c+pi c, EC 3.6.3.21
   glu L e L-Glutamate [extracellular space] + atp c ATP C10H12N5O13P3 [cytosol] + h2o c H2O H2O [cytosol] => pi c Phosphate [cytosol] + adp c ADP C10H12N5O10P2 [cytosol] + h c H+ [cytosol] + glu L c L-Glutamate [cytosol]

372. acgam1p_e⇌
   acgam1p e N-Acetyl-D-glucosamine 1-phosphate [extracellular space] => acgam1p_e_N-Acetyl-D-glucosamine 1-phosphate_C8H14NO9P [outside]

373. ala L his L e⇌
   ala L his L e Ala His C9H14N4O3 [extracellular space] => ala_L_his__L_e_Ala His C9H14N4O3_C9H14N4O3 [outside]

374. malt_e⇌
   malt e Maltose C12H22O11 [extracellular space] => malt_e_Maltose C12H22O11_C12H22O11 [outside]

375. gal bD e⇌
   gal bD e Beta D-Galactose [extracellular space] => gal_bD_e_Beta D-Galactose_C6H12O6 [outside]

376. ttdcea_e⇌
   ttdcea e Tetradecenoate (n-C14:1) [extracellular space] => ttdcea_e_Tetradecenoate (n-C14:1)_C14H25O2 [outside]

377. atp c+h2o c+maltttr p→adp c+h c+maltttr c+pi c
   maltttr p Maltotetraose [periplasm] + atp c ATP C10H12N5O13P3 [cytosol] + h2o c H2O H2O [cytosol] => maltttr c Maltotetraose [cytosol] + pi c Phosphate [cytosol] + adp c ADP C10H12N5O10P2 [cytosol] + h c H+ [cytosol]

378. Larab_e⇌
   Larab e Alpha L Arabinan C15H24O12 [extracellular space] => Larab_e_Alpha L Arabinan C15H24O12_C15H24O12 [outside]

379. atp c+h2o c+malttr e→adp c+h c+malttr c+pi c
   malttr e Maltotriose C18H32O16 [extracellular space] + atp c ATP C10H12N5O13P3 [cytosol] + h2o c H2O H2O [cytosol] => pi c Phosphate [cytosol] + adp c ADP C10H12N5O10P2 [cytosol] + h c H+ [cytosol] + malttr c Maltotriose C18H32O16 [cytosol]

380. g1p_e⇌
   g1p e D-Glucose 1-phosphate [extracellular space] => g1p_e_D-Glucose 1-phosphate_C6H11O9P [outside]

381. o2s_e⇌
   o2s e Superoxide anion [extracellular space] => o2s_e_Superoxide anion_O2 [outside]

382. ddca_e⇌
   ddca e Dodecanoate (n-C12:0) [extracellular space] => ddca_e_Dodecanoate (n-C12:0)_C12H23O2 [outside]

383. atp c+h2o c+g3pg p→adp c+g3pg c+h c+pi c
   g3pg p Glycerophosphoglycerol [periplasm] + atp c ATP C10H12N5O13P3 [cytosol] + h2o c H2O H2O [cytosol] => pi c Phosphate [cytosol] + adp c ADP C10H12N5O10P2 [cytosol] + h c H+ [cytosol] + g3pg c Glycerophosphoglycerol [cytosol]

384. gly pro L e⇌
   gly pro L e Gly pro L C7H12N2O3 [extracellular space] => gly_pro__L_e_Gly pro L C7H12N2O3_C7H12N2O3 [outside]

385. 2.0uaagmda c→2.0h c+2.0udcpdp c+murein5p5p p
   2 uaagmda c Undecaprenyl-diphospho-N-acetylmuramoyl-(N-acetylglucosamine)-L-ala-D-glu-meso-2,6-diaminopimeloyl-D-ala-D-ala [cytosol] => 2 h c H+ [cytosol] + murein5p5p p Two linked disacharide pentapeptide murein units (uncrosslinked, middle of chain) [periplasm] + 2 udcpdp c Undecaprenyl diphosphate [cytosol]
   Genes: WP_012382661 or WP_012382725 or WP_004088225

386. uaagmda c+murein5p5p p→h c+udcpdp c+murein5p5p5p p
   uaagmda c Undecaprenyl-diphospho-N-acetylmuramoyl-(N-acetylglucosamine)-L-ala-D-glu-meso-2,6-diaminopimeloyl-D-ala-D-ala [cytosol] + murein5p5p p Two linked disacharide pentapeptide murein units (uncrosslinked, middle of chain) [periplasm] => h c H+ [cytosol] + murein5p5p5p p Three linked disacharide pentapeptide murein units (uncrosslinked, middle of chain) [periplasm] + udcpdp c Undecaprenyl diphosphate [cytosol]
   Genes: WP_012382661 or WP_012382725 or WP_004088225

387. atp c+h2o c+mobd p→adp c+h c+mobd c+pi c, EC 3.6.3.29
   atp c ATP C10H12N5O13P3 [cytosol] + h2o c H2O H2O [cytosol] + mobd p Molybdate [periplasm] => pi c Phosphate [cytosol] + adp c ADP C10H12N5O10P2 [cytosol] + h c H+ [cytosol] + mobd c Molybdate [cytosol]
   Genes: WP_011097711 and WP_004090630 and WP_004090632

388. amylase_e⇌
   amylase e Mature Bacillus subtilis amylase C3040H4569N861O981S11 [extracellular space] => amylase_e_Mature Bacillus subtilis amylase C3040H4569N861O981S11_C3040H4569N861O981S11 [outside]

389. gcald e⇌gcald c
   gcald e Glycolaldehyde [extracellular space] <=> gcald c Glycolaldehyde [cytosol]

390. dcmp_e⇌
   dcmp e DCMP C9H12N3O7P [extracellular space] => dcmp_e_DCMP C9H12N3O7P_C9H12N3O7P [outside]

391. na1 p+pro L p→na1 c+pro L c
   na1 p Sodium [periplasm] + pro L p L-Proline [periplasm] => na1 c Sodium [cytosol] + pro L c L-Proline [cytosol]
   Genes: WP_004088287

392. atp c+h2o c+ethso3 p→adp c+ethso3 c+h c+pi c
   ethso3 p Ethanesulfonate [periplasm] + atp c ATP C10H12N5O13P3 [cytosol] + h2o c H2O H2O [cytosol] => ethso3 c Ethanesulfonate [cytosol] + pi c Phosphate [cytosol] + adp c ADP C10H12N5O10P2 [cytosol] + h c H+ [cytosol]

393. 4abz c←4abz e
   4abz e 4-Aminobenzoate [extracellular space] => 4abz c 4-Aminobenzoate [cytosol]

394. 12dgr160 p→12dgr160 c
   12dgr160 p 1,2-Diacyl-sn-glycerol (dihexadecanoyl, n-C16:0) [periplasm] => 12dgr160 c 1,2-Diacyl-sn-glycerol (dihexadecanoyl, n-C16:0) [cytosol]

395. atp c+colipa c+h2o c→adp c+h c+pi c+colipa p
   colipa c Core oligosaccharide lipid A [cytosol] + atp c ATP C10H12N5O13P3 [cytosol] + h2o c H2O H2O [cytosol] => pi c Phosphate [cytosol] + adp c ADP C10H12N5O10P2 [cytosol] + h c H+ [cytosol] + colipa p Core oligosaccharide lipid A [periplasm]
   Genes: WP_004090317 or WP_004089264

396. gtp_e⇌
   gtp e GTP C10H12N5O14P3 [extracellular space] => gtp_e_GTP C10H12N5O14P3_C10H12N5O14P3 [outside]

397. thymd_e⇌
   thymd e Thymidine C10H14N2O5 [extracellular space] => thymd_e_Thymidine C10H14N2O5_C10H14N2O5 [outside]

Subsystem: Transport